De Novo Triacylglycerol Biosynthesis TG(10:0/i-24:0/i-21:0) (SMP0032407, PW033306)

Organism: Homo sapiens
Category: Metabolite Pathway / Metabolic

Summary
A triglyceride (TG, triacylglycerol, TAG, or triacylglyceride) is an ester derived from glycerol and three fatty acids. Triglycerides are the main constituents of body fat in humans and other animals, as well as vegetable fat. They are also present in the blood to enable the bidirectional transference of adipose fat and blood glucose from the liver, and are a major component of human skin oils. (Wikipedia) De novo biosynthesis of triglycerides is also known as the phosphatidic acid pathway, and it is mainly associated with the liver and adipose tissue. All membrane-localized enzymes are coloured dark green in the image. First, dihydroxyacetone phosphate (or glycerone phosphate) from glycolysis is used by the cytosolic enzyme glycerol-3-phosphate dehydrogenase [NAD(+)] to synthesize sn-glycerol 3-phosphate. Second, the mitochondrial outer membrane enzyme glycerol-3-phosphate acyltransferase esterifies an acyl-group to the sn-1 position of sn-glycerol 3-phosphate to form 1-acyl-sn-glycerol 3-phosphate (lysophosphatidic acid or LPA). The next three steps are localized to the endoplasmic reticulum membrane. The enzyme 1-acyl-sn-glycerol-3-phosphate acyltransferase converts LPA into phosphatidic acid (1,2-diacyl-sn-glycerol 3-phosphate) by esterifying an acyl-group to the sn-2 position of the glycerol backbone. Next, magnesium-dependent phosphatidate phosphatase catalyzes the conversion of phosphatidic acid into diacylglycerol. Last, the enzyme diacylglycerol O-acyltransferase synthesizes triacylglycerol from diacylglycerol and a fatty acyl-CoA.

Steps
1. NADH + Dihydroxyacetone phosphate + Hydrogen Ion => NAD + Glycerol 3-phosphate; enzyme: Glycerol-3-phosphate dehydrogenase [NAD(+)], cytoplasmic (GPD1)
2. Decanoyl-CoA + Glycerol 3-phosphate => Coenzyme A + LPA(10:0/0:0); enzyme: Glycerol-3-phosphate acyltransferase 1, mitochondrial (GPAM)
3. Isotetracosanoyl-CoA + LPA(10:0/0:0) => Coenzyme A + PA(10:0/i-24:0); enzyme: 1-acyl-sn-glycerol-3-phosphate acyltransferase alpha (AGPAT1)
4. Water + PA(10:0/i-24:0) => DG(10:0/i-24:0/0:0) + Phosphate; enzyme: Phosphatidate phosphatase LPIN1 (LPIN1)
5. DG(10:0/i-24:0/0:0) + Isoheneicosanoyl-CoA => Coenzyme A + TG(10:0/i-24:0/i-21:0); enzyme: Diacylglycerol O-acyltransferase 1 (DGAT1)

Linked pathways
Glycolysis via Dihydroxyacetone phosphate

Proteins
Glycerol-3-phosphate acyltransferase 1, mitochondrial (GPAM, Q9HCL2); Glycerol-3-phosphate dehydrogenase [NAD(+)], cytoplasmic (GPD1, P21695); 1-acyl-sn-glycerol-3-phosphate acyltransferase alpha (AGPAT1, Q99943); Diacylglycerol O-acyltransferase 1 (DGAT1, O75907); Phosphatidate phosphatase LPIN1 (LPIN1, Q14693)

Metabolites
Coenzyme A; DG(10:0/i-24:0/0:0); Decanoyl-CoA; Dihydroxyacetone phosphate; Glycerol 3-phosphate; Hydrogen Ion; Isoheneicosanoyl-CoA; Isotetracosanoyl-CoA; LPA(10:0/0:0); NAD; NADH; PA(10:0/i-24:0); Phosphate; TG(10:0/i-24:0/i-21:0); Water

References
PMID 18238778, PMID 21873652, PMID 16214399, PMID 8944226, PMID 24549054, PMID 7772607, PMID 14702039, PMID 17974005